Biosynthesis of type II polyketide products in Geobacillus sp. (strain Y412MC10)
Subsystem of Path2Models BMID000000141265, a genome-scale metabolic model of Geobacillus sp. (strain Y412MC10). It holds 1 reaction and 2 genes.
The model assigns no subsystems; reactions are grouped by the KEGG pathway of their KEGG reaction, so a group may be only a fragment of its pathway. Arrows are two-way because the pipeline did not curate directions.

1. FMNH2:NAD+ oxidoreductase (MNXR55427_i), EC 1.5.1.-, 1.5.1.29, 1.5.1.39, 1.5.1.41, 1.5.1.42
   2 H(+) + NADH(2-) + flavin mononucleotide <=> FMNH2 + NAD(+)  (intracellular)
   Genes: GYMC10_0654 or GYMC10_3089
   KEGG R05705

Genes: GYMC10_0654, GYMC10_3089